# Phospholipid Biosynthesis CL(18:1(9Z)/15:0cycw5/15:0cycw5/14:0) (SMP0001530, PW001515)

Organism: Escherichia coli
Category: Metabolite Pathway / Metabolic

## Description
Phospholipids are membrane components in E. coli. The major phospholipids of E. coli are phosphatidylethanolamine, phosphatidylglycerol, and cardiolipin. All phospholipids contain sn-glycerol-3-phosphate esterified with fatty acids at the sn-1 and sn-2 positions. The reaction starts from a glycerone phosphate (dihydroxyacetone phosphate) produced in glycolysis. The glycerone phosphate is transformed into an sn-glycerol 3-phosphate (glycerol 3 phosphate) by NADPH-driven glycerol-3-phosphate dehydrogenase. sn-Glycerol 3-phosphate is transformed to a 1-acyl-sn-glycerol 3-phosphate (lysophosphatidic acid). This can be achieved by an sn-glycerol-3-phosphate acyltransferase that interacts either with a long-chain acyl-CoA or with an acyl-[acp]. The 1-acyl-sn-glycerol 3-phosphate is transformed into a 1,2-diacyl-sn-glycerol 3-phosphate (phosphatidic acid) through a 1-acylglycerol-3-phosphate O-acyltransferase. This compound is then converted into a CPD-diacylglycerol through a CTP phosphatidate cytididyltransferase. CPD-diacylglycerol can be transformed either into an L-1-phosphatidylserine or an L-1-phosphatidylglycerol-phosphate through a phosphatidylserine synthase or a phosphatidylglycerophosphate synthase, respectively. The L-1-phosphatidylserine transforms into L-1-phosphatidylethanolamine through a phosphatidylserine decarboxylase. On the other hand, L-1-phosphatidylglycerol-phosphate gets transformed into an L-1-phosphatidyl-glycerol through a phosphatidylglycerophosphatase. These 2 products combine to produce a cardiolipin and an ethanolamine. The L-1 phosphatidyl-glycerol can also interact with cardiolipin synthase resulting in a glycerol and a cardiolipin.

## Reactions and transport
1. Dihydroxyacetone phosphate + Hydrogen Ion + NADPH => NADP + Glycerol 3-phosphate; enzyme: glycerol-3-phosphate dehydrogenase (aerobic) (gpsA); EC 1.1.1.94
2. Acyl carrier protein (acpP) + Glycerol 3-phosphate => Acyl carrier protein (acpP) + LPA(18:1(9Z)/0:0); enzyme: Glycerol-3-phosphate acyltransferase (plsB)
3. LPA(18:1(9Z)/0:0) + Stearoyl-CoA => Coenzyme A + DG(19:1(9Z)/18:1(9Z)/0:0); enzyme: 1-acyl-sn-glycerol-3-phosphate acyltransferase (plsC)
4. Cytidine triphosphate + Hydrogen Ion + DG(19:1(9Z)/18:1(9Z)/0:0) => CDP-DG(19:1(9Z)/18:1(9Z)) + Pyrophosphate; enzyme: Phosphatidate cytidylyltransferase (cdsA)
5. CDP-DG(19:1(9Z)/18:1(9Z)) + Glycerol 3-phosphate => Cytidine monophosphate + Hydrogen Ion + PGP(18:1(9Z)/18:1(9Z)); enzyme: CDP-diacylglycerol--glycerol-3-phosphate 3-phosphatidyltransferase (pgsA)
6. CDP-DG(19:1(9Z)/18:1(9Z)) + L-Serine => Cytidine monophosphate + Hydrogen Ion + PS(19:iso/18:1(9Z)); enzyme: CDP-diacylglycerol--serine O-phosphatidyltransferase (pssA)
7. Acyl carrier protein (acpP) + LPA(18:1(9Z)/0:0) => Acyl carrier protein (acpP) + DG(19:1(9Z)/18:1(9Z)/0:0); enzyme: 1-acyl-sn-glycerol-3-phosphate acyltransferase (plsC)
8. Octadecenoyl-CoA (N-C18:1CoA) + Glycerol 3-phosphate => Coenzyme A + LPA(18:1(9Z)/0:0); enzyme: Glycerol-3-phosphate acyltransferase (plsB)
9. PG(15:0cyclo/14:0(3-OH)) + PE(15:0/18:1(9Z)) => Ethanolamine + CL(18:1(9Z)/15:0cyclo/15:0cyclo/14:0); enzyme: cardiolipin synthase c (clsC)

## Linked pathways
glycolysis and pyruvate dehydrogenase (SMP00807)

## Proteins
1-acyl-sn-glycerol-3-phosphate acyltransferase (plsC, P26647); Glycerol-3-phosphate dehydrogenase [NAD(P)+] (gpsA, P0A6S7); CDP-diacylglycerol--serine O-phosphatidyltransferase (pssA, P23830); Acyl carrier protein (acpP, P0A6A8); Glycerol-3-phosphate acyltransferase (plsB, P0A7A7); CDP-diacylglycerol--glycerol-3-phosphate 3-phosphatidyltransferase (pgsA, P0ABF8); cardiolipin synthase c (clsC, P75919); Phosphatidate cytidylyltransferase (cdsA, P0ABG1)

## Metabolites
CDP-DG(19:1(9Z)/18:1(9Z)); CL(18:1(9Z)/15:0cyclo/15:0cyclo/14:0); Coenzyme A; Cytidine monophosphate; Cytidine triphosphate; DG(19:1(9Z)/18:1(9Z)/0:0); Dihydroxyacetone phosphate; Ethanolamine; Glycerol 3-phosphate; Hydrogen Ion; L-Serine; LPA(18:1(9Z)/0:0); NADP; NADPH; Octadecenoyl-CoA (N-C18:1CoA); PE(15:0/18:1(9Z)); PG(15:0cyclo/14:0(3-OH)); PGP(18:1(9Z)/18:1(9Z)); PS(19:iso/18:1(9Z)); Pyrophosphate; Stearoyl-CoA

## References
PMID 26443744, PMID 8041620, PMID 9278503, PMID 16738553, PMID 10074094, PMID 6251087, PMID 6997313, PMID 1557036, PMID 2995358, PMID 2002065, PMID 9205837, PMID 3042771, PMID 7610040, PMID 3003065, PMID 8195097, PMID 9097040, PMID 2846511, PMID 8940025